One subsystem of AGORA2 Staphylococcus aureus M0673, a genome-scale metabolic model of Staphylococcus aureus M0673, version 2.01: 6 reactions and 7 genes.

1. N-acetylglutamate synthase, EC 2.3.1.1
   Acetyl-CoA + L-glutamate -> N-acetyl-L-glutamate(2-) + CoA + H+  (cytosol)
   Genes: 1213724.3.132_19_1.peg or 1213724.3.132_19_1.peg
   MetaNetX MNXR30582

2. Acetylornithine deacetylase, reversible, EC 3.5.1.14, 3.5.1.16
   N(2)-acetyl-L-ornithine + H2O <-> Acetate + Ornithine  (cytosol)
   Genes: 1213724.3.134.peg or 1213724.3.832_8.peg
   MetaNetX MNXR30607

3. ornithine carbamoyltransferase, EC 2.1.3.3
   Carbamoyl phosphate + Ornithine <-> L-citrulline + H+ + phosphate  (cytosol)
   Genes: 1213724.3.1058_21.peg or 1213724.3.2566_21.peg
   MetaNetX MNXR51003

4. N-acetyl-g-glutamyl-phosphate reductase, EC 1.2.1.38
   2-acetamido-5-oxopentanoate + NADP+ + phosphate <-> N-acetyl-L-gamma-glutamyl phosphate(3-) + H+ + NADPH  (cytosol)
   Genes: 1213724.3.131.peg
   MetaNetX MNXR571

5. Arginase, EC 3.5.3.1
   L-arginine + H2O -> Ornithine + Urea  (cytosol)
   Genes: B460_RS14525
   Rhea 20572; KEGG R00551; MetaNetX MNXR95945

6. Spermidine Synthase, EC 2.5.1.16
   S-Adenosylmethioninamine + Putrescine -> 5-Methylthioadenosine + H+ + Spermidine  (cytosol)
   KEGG R01920; MetaNetX MNXR95860

Genes: 1213724.3.132_19_1.peg, 1213724.3.134.peg, 1213724.3.832_8.peg, 1213724.3.131.peg, B460_RS14525, 1213724.3.1058_21.peg, 1213724.3.2566_21.peg

Subsystem: Urea cycle